One subsystem of A_muciniphila_BAA835 (cumbof/muODE), a genome-scale metabolic model of an organism or community that the file does not name: 13 reactions and 5 genes.

- Pyruvate + NAD + CoA => CO2 + NADH + Acetyl-CoA in the cytosol. pyruvate:NAD+ 2-oxidoreductase (CoA-acetylating) (EC 1.8.1.4), encoded by NC_010655_1_889.
- NAD + Glycine + Tetrahydrofolate => CO2 + NH3 + NADH + 5-10-Methylenetetrahydrofolate in the cytosol. glycine synthase (EC 1.4.4.2), encoded by NC_010655_1_451.
- NAD + Dihydrolipoamide <=> H+ + NADH + Lipoamide in the cytosol. Dihydrolipoamide:NAD+ oxidoreductase (EC 1.8.1.4), encoded by NC_010655_1_1696.
- H+ + 2-Oxoglutarate + Lipoamide => CO2 + S-Succinyldihydrolipoamide in the cytosol. 2-oxoglutarate:[dihydrolipoyllysine-residue succinyltransferase]-lipoyllysine 2-oxidoreductase (decarboxylating, acceptor-succinylating) (EC 1.2.4.2), encoded by NC_010655_1_1700.
- Succinyl-CoA + Dihydrolipoamide <=> CoA + S-Succinyldihydrolipoamide in the cytosol. succinyl-CoA:enzyme N6-(dihydrolipoyl)lysine S-succinyltransferase (EC 2.3.1.61), encoded by NC_010655_1_1699.
- 3-Carboxy-1-hydroxypropyl-ThPP + Lipoamide <=> TPP + S-Succinyldihydrolipoamide in the cytosol. 3-Carboxy-1-hydroxypropyl-ThPP:lipoamde (EC 1.2.4.2), encoded by NC_010655_1_1700.
- H+ + TPP + 2-Oxoglutarate => CO2 + 3-Carboxy-1-hydroxypropyl-ThPP in the cytosol. 2-Oxoglutarate:Thiamin diphosphate 2-oxidoreductase(decarboxylating (EC 1.2.4.2), encoded by NC_010655_1_1700.
- H+ + Lipoamide + 2-Oxoadipate => CO2 + S-Glutaryldihydrolipoamide in the cytosol. 2-Oxoadipate:lipoamde 2-oxidoreductase(decarboxylating and (EC 1.2.4.2), encoded by NC_010655_1_1700.
- Dihydrolipoamide + Glutaryl-CoA <=> H+ + CoA + S-Glutaryldihydrolipoamide in the cytosol. Glutaryl-CoA:dihydrolipoamide S-succinyltransferase (EC 2.3.1.61), encoded by NC_010655_1_1699.
- H+ + NAD + CoA + 2-Oxoadipate => CO2 + NADH + Glutaryl-CoA in the cytosol. 2-oxoadipate dehydrogenase complex (EC 1.2.4.2), encoded by NC_010655_1_1696 or NC_010655_1_1699 or NC_010655_1_1700.
- NAD + Dihydrolipolprotein <=> H+ + NADH + Lipoylprotein in the cytosol. dihydrolipoylprotein:NAD+ oxidoreductase (EC 1.8.1.4), encoded by NC_010655_1_1696.
- NAD + CoA + 2-Oxoglutarate => CO2 + NADH + Succinyl-CoA in the cytosol. 2-Oxoglutarate dehydrogenase complex (EC 1.2.4.2), encoded by NC_010655_1_1696 or NC_010655_1_1699 or NC_010655_1_1700.
- NAD + Dihydrolipoamide-E <=> H+ + NADH + Enzyme N6-(lipoyl)lysine in the cytosol. enzyme N6-(dihydrolipoyl)lysine:NAD+ oxidoreductase (EC 1.8.1.4), encoded by NC_010655_1_1696.

Subsystem: 2-oxoglutarate decarboxylation to succinyl-CoA